Generic genome-scale metabolic model of Homo sapiens (QuantitativeBiology/ai-hackathon-humangem): C5-branched dibasic acid metabolism
Organism: Homo sapiens
9 reactions and 6 genes.

1. cis-aconitate carboxy-lyase (MAR13087), EC 4.1.1.6
   cis-aconitate + H+ -> CO2 + itaconate  (mitochondria)
   Genes: ACOD1
   Evidence: PMID 23610393, 31548418 Closed in the default model.

2. Itaconate:CoA ligase (GDP-forming) (MAR08662), EC 6.2.1.5
   CoA + GTP + itaconate <-> GDP + itaconyl-CoA + Pi  (mitochondria)
   Genes: (SUCLG1 and SUCLG2) or (SUCLA2 and SUCLG1)

3. Itaconate:CoA ligase (ADP-forming) (MAR08663), EC 6.2.1.5
   ADP + itaconyl-CoA + Pi <-> ATP + CoA + itaconate  (mitochondria)
   Genes: (SUCLG1 and SUCLG2) or (SUCLA2 and SUCLG1)

4. (3S)-citramalyl-CoA hydro-lyase (itaconyl-CoA-forming) (MAR08664), EC 4.2.1.56
   H2O + itaconyl-CoA -> (3S)-citramalyl-CoA  (mitochondria)
   Genes: AUH
   Evidence: PMID 29056341

5. itaconyl-CoA hydratase ((3S)-citramalyl-CoA) (MAR08665), EC 4.2.1.56
   (3S)-citramalyl-CoA <-> H2O + mesaconyl-CoA  (mitochondria)

6. succinate-CoA ligase (ADP-forming) (mesaconyl-CoA) (MAR08667), EC 6.2.1.5
   ADP + mesaconyl-CoA + Pi <-> ATP + CoA + mesaconate  (mitochondria)
   Genes: (SUCLG1 and SUCLG2) or (SUCLA2 and SUCLG1)

7. succinate-CoA ligase (ADP-forming) (mesaconate) (MAR08668), EC 6.2.1.5
   CoA + GTP + mesaconate <-> GDP + mesaconyl-CoA + Pi  (mitochondria)
   Genes: (SUCLG1 and SUCLG2) or (SUCLA2 and SUCLG1)

8. mesaconyl-CoA hydrolysis (MAR08669)
   H2O + mesaconyl-CoA -> acetyl-CoA + pyruvate  (mitochondria)

9. (3S)-citramalyl-CoA pyruvate-lyase (acetyl-CoA-forming) (MAR08666), EC 4.1.3.25
   (3S)-citramalyl-CoA -> acetyl-CoA + pyruvate  (mitochondria)
   Genes: CLYBL
   Evidence: PMID 24334609